One subsystem of AGORA2 Eubacterium yurii ATCC 43714, a genome-scale metabolic model of Eubacterium yurii ATCC 43714, version 2.01: 4 reactions and 6 genes.

1. methylisocitrate lyase, EC 4.1.3.30
   (2S,3R)-3-hydroxybutane-1,2,3-tricarboxylate <-> Pyruvate + Succinate  (cytosol)
   Genes: B5X63_RS06860

2. 2-Oxobutanoate formate lyase, EC 2.3.1.54
   2-Oxobutanoate + CoA -> Formate + Propanoyl-CoA  (cytosol)
   Genes: B5X63_RS10200 or B5X63_RS05585

3. Phosphate acetyltransferase, EC 2.3.1.8
   phosphate + Propanoyl-CoA -> CoA + Propanoyl phosphate  (cytosol)
   Genes: B5X63_RS03045 or B5X63_RS02625

4. Propionate kinase, EC 2.7.2.1
   ADP + Propanoyl phosphate <-> ATP + Propionate  (cytosol)
   Genes: B5X63_RS00960

Genes: B5X63_RS06860, B5X63_RS10200, B5X63_RS05585, B5X63_RS00960, B5X63_RS03045, B5X63_RS02625

Subsystem: Propanoate metabolism